Peptide metabolism in Megasphaera nov ERR1022370
Subsystem of AGORA2 Megasphaera nov ERR1022370, a genome-scale metabolic model of Megasphaera nov ERR1022370, version 2.01. It holds 18 reactions and 4 genes.
Reactions are grouped by the subsystem they have in other AGORA2 strains.

reaction | equation | compartment | EC | gene rule | PMID
Hydrolysis of L-alanyl-L-aspartate | L-alanyl-L-aspartate + H2O ⇌ L-alanine + L-aspartate | cytoplasm | 3.4.11.23 | ERR1022370.contigs.RAST.CDS.171 or ERR1022370.contigs.RAST.CDS.1751 or ERR1022370.contigs.RAST.CDS.1922 or ERR1022370.contigs.RAST.CDS.942 | -
Hydrolysis of L-alanyl-L-glutamine | L-alanyl-L-glutamine + H2O ⇌ L-alanine + L-glutamine | cytoplasm | 3.4.11.23 | ERR1022370.contigs.RAST.CDS.171 or ERR1022370.contigs.RAST.CDS.1751 or ERR1022370.contigs.RAST.CDS.1922 or ERR1022370.contigs.RAST.CDS.942 | -
Hydrolysis of L-alanyl-L-glutamate | L-alanyl-L-glutamate + H2O ⇌ L-alanine + L-glutamate | cytoplasm | 3.4.11.23 | ERR1022370.contigs.RAST.CDS.171 or ERR1022370.contigs.RAST.CDS.1751 or ERR1022370.contigs.RAST.CDS.1922 or ERR1022370.contigs.RAST.CDS.942 | -
Hydrolysis of L-alanylglycine | L-alanylglycine + H2O ⇌ L-alanine + Glycine | cytoplasm | 3.4.11.23 | ERR1022370.contigs.RAST.CDS.171 or ERR1022370.contigs.RAST.CDS.1751 or ERR1022370.contigs.RAST.CDS.1922 or ERR1022370.contigs.RAST.CDS.942 | -
Hydrolysis of L-alanyl-L-histidine | L-alanyl-L-histidine + H2O ⇌ L-alanine + L-histidine | cytoplasm | 3.4.11.23 | ERR1022370.contigs.RAST.CDS.171 or ERR1022370.contigs.RAST.CDS.1751 or ERR1022370.contigs.RAST.CDS.1922 or ERR1022370.contigs.RAST.CDS.942 | -
Hydrolysis of L-alanyl-L-leucine | L-alanyl-L-leucine + H2O ⇌ L-alanine + L-leucine | cytoplasm | 3.4.11.23 | ERR1022370.contigs.RAST.CDS.171 or ERR1022370.contigs.RAST.CDS.1751 or ERR1022370.contigs.RAST.CDS.1922 or ERR1022370.contigs.RAST.CDS.942 | -
Hydrolysis of L-alanyl-L-threonine | L-alanyl-L-threonine + H2O ⇌ L-alanine + L-threonine | cytoplasm | 3.4.11.23 | ERR1022370.contigs.RAST.CDS.171 or ERR1022370.contigs.RAST.CDS.1751 or ERR1022370.contigs.RAST.CDS.1922 or ERR1022370.contigs.RAST.CDS.942 | -
Hydrolysis of L-methionyl-L-alanine | H2O + L-methionyl-L-alanine ⇌ L-alanine + L-methionine | cytoplasm | 3.4.11.23 | ERR1022370.contigs.RAST.CDS.171 or ERR1022370.contigs.RAST.CDS.1751 or ERR1022370.contigs.RAST.CDS.1922 or ERR1022370.contigs.RAST.CDS.942 | -
Hydrolysis of Glycyl-L-methionine | Glycyl-L-methionine + H2O ⇌ Glycine + L-methionine | cytoplasm | 3.4.11.23 | ERR1022370.contigs.RAST.CDS.171 or ERR1022370.contigs.RAST.CDS.1751 or ERR1022370.contigs.RAST.CDS.1922 or ERR1022370.contigs.RAST.CDS.942 | -
Hydrolysis of Glycyl-L-asparagine | Glycyl-L-asparagine + H2O ⇌ L-asparagine + Glycine | cytoplasm | 3.4.11.23 | ERR1022370.contigs.RAST.CDS.171 or ERR1022370.contigs.RAST.CDS.1751 or ERR1022370.contigs.RAST.CDS.1922 or ERR1022370.contigs.RAST.CDS.942 | -
Hydrolysis of Glycyl-L-aspartate | Glycyl-L-aspartate + H2O ⇌ L-aspartate + Glycine | cytoplasm | 3.4.11.23 | ERR1022370.contigs.RAST.CDS.171 or ERR1022370.contigs.RAST.CDS.1751 or ERR1022370.contigs.RAST.CDS.1922 or ERR1022370.contigs.RAST.CDS.942 | -
Hydrolysis of Glycyl-L-glutamine | Glycyl-L-glutamine + H2O ⇌ L-glutamine + Glycine | cytoplasm | 3.4.11.23 | ERR1022370.contigs.RAST.CDS.171 or ERR1022370.contigs.RAST.CDS.1751 or ERR1022370.contigs.RAST.CDS.1922 or ERR1022370.contigs.RAST.CDS.942 | -
Hydrolysis of Glycyl-L-glutamate | Glycyl-L-glutamate + H2O ⇌ L-glutamate + Glycine | cytoplasm | 3.4.11.23 | ERR1022370.contigs.RAST.CDS.171 or ERR1022370.contigs.RAST.CDS.1751 or ERR1022370.contigs.RAST.CDS.1922 or ERR1022370.contigs.RAST.CDS.942 | -
Hydrolysis of Glycylleucine | Glycylleucine + H2O ⇌ Glycine + L-leucine | cytoplasm | 3.4.11.2 | ERR1022370.contigs.RAST.CDS.171 or ERR1022370.contigs.RAST.CDS.1751 or ERR1022370.contigs.RAST.CDS.1922 or ERR1022370.contigs.RAST.CDS.942 | -
Hydrolysis of Glycylphenylalanine | Glycylphenylalanine + H2O ⇌ Glycine + L-phenylalanine | cytoplasm | 3.4.11.2 | ERR1022370.contigs.RAST.CDS.171 or ERR1022370.contigs.RAST.CDS.1751 or ERR1022370.contigs.RAST.CDS.1922 or ERR1022370.contigs.RAST.CDS.942 | -
Hydrolysis of Prolylglycine | Glycylproline + H2O ⇌ Glycine + L-proline | cytoplasm | 3.4.13.18 | ERR1022370.contigs.RAST.CDS.171 or ERR1022370.contigs.RAST.CDS.1751 or ERR1022370.contigs.RAST.CDS.1922 or ERR1022370.contigs.RAST.CDS.942 | -
Hydrolysis of Glycyl-L-tyrosine | Glycyl-L-tyrosine + H2O ⇌ Glycine + L-tyrosine | cytoplasm | 3.4.11.23 | ERR1022370.contigs.RAST.CDS.171 or ERR1022370.contigs.RAST.CDS.1751 or ERR1022370.contigs.RAST.CDS.1922 or ERR1022370.contigs.RAST.CDS.942 | -
Gly-Cys aminopeptidase | Gly-Cys + H2O → L-cysteine + Glycine | cytoplasm | - | ERR1022370.contigs.RAST.CDS.171 or ERR1022370.contigs.RAST.CDS.1751 or ERR1022370.contigs.RAST.CDS.1922 or ERR1022370.contigs.RAST.CDS.942 | -

Genes: ERR1022370.contigs.RAST.CDS.171, ERR1022370.contigs.RAST.CDS.1751, ERR1022370.contigs.RAST.CDS.1922, ERR1022370.contigs.RAST.CDS.942